554.0 (lanl/friendlyNets): Fatty Acid Degradation
Organism: Pectobacterium carotovorum
9 reactions and 6 genes.
The model file names no subsystems; reactions are grouped by the subsystem or pathway that their identifiers have in BiGG, VMH, KEGG or MetaCyc, so a group may be only a fragment of its pathway.

reaction | equation | compartment | EC | gene rule | PMID
rxn02679_c0: Octanoyl-CoA:oxygen 2-oxidoreductase | Octanoyl-CoA + FAD + H+ <=> (2E)-Octenoyl-CoA + FADH2 | cytosol | 1.3.3.6, 1.3.99.-, 1.3.99.13 | WP_205947678.1 | -
rxn01451_c0: (S)-3-Hydroxybutanoyl-CoA:NAD+ oxidoreductase | (S)-3-Hydroxybutyryl-CoA + NAD <=> Acetoacetyl-CoA + NADH + H+ | cytosol | 1.1.1.211, 1.1.1.35 | WP_205947800.1 or WP_205947244.1 or WP_205947800.1 or WP_205947244.1 | -
rxn00178_c0: Acetyl-CoA:acetyl-CoA C-acetyltransferase | 2 Acetyl-CoA <=> CoA + Acetoacetyl-CoA | cytosol | 2.3.1.9 | WP_180777623.1 or WP_181845484.1 or WP_181844545.1 or WP_181844545.1 | -
rxn03253_c0: Decanoyl-CoA:(acceptor) 2,3-oxidoreductase | Decanoyl-CoA + FAD + H+ <=> FADH2 + (2E)-Decenoyl-CoA | cytosol | 1.3.3.6, 1.3.99.-, 1.3.99.13 | WP_205947678.1 | -
rxn02803_c0: Tetradecanoyl-CoA:(acceptor) 2,3-oxidoreductase | FAD + H+ + Myristoyl-CoA <=> (2E)-Tetradecenoyl-CoA + FADH2 | cytosol | 1.3.3.6, 1.3.99.-, 1.3.99.13 | WP_205947678.1 | -
rxn02345_c0: (S)-3-Hydroxybutanoyl-CoA 3-epimerase | (S)-3-Hydroxybutyryl-CoA <=> (R)-3-Hydroxybutanoyl-CoA | cytosol | 5.1.2.3 | WP_205947800.1 or WP_205947244.1 | -
rxn00946_c0: Palmitoyl-CoA:oxygen 2-oxidoreductase | FAD + H+ + Palmitoyl-CoA <=> FADH2 + (2E)-Hexadecenoyl-CoA | cytosol | 1.3.3.6, 1.3.8.9, 1.3.99.- | WP_205947678.1 | -
rxn03251_c0: Hexanoyl-CoA:(acceptor) 2,3-oxidoreductase | FAD + H+ + Hexanoyl-CoA <=> (2E)-Hexenoyl-CoA + FADH2 | cytosol | 1.3.3.6, 1.3.8.1, 1.3.99.- | WP_205947678.1 | -
rxn02167_c0: (S)-3-Hydroxybutanoyl-CoA hydro-lyase | (S)-3-Hydroxybutyryl-CoA <=> Crotonyl-CoA + H2O | cytosol | 4.2.1.-, 4.2.1.17, 4.2.1.55 | WP_205947800.1 or WP_205947244.1 | -

Genes: WP_205947678.1, WP_205947800.1, WP_205947244.1, WP_180777623.1, WP_181845484.1, WP_181844545.1